AGORA2 Escherichia coli DEC15E: Peptide metabolism
Organism: Escherichia coli DEC15E
18 reactions and 8 genes.

1. Hydrolysis of L-alanyl-L-aspartate (ALAASP1c), EC 3.4.11.23
   L-alanyl-L-aspartate + H2O <=> L-alanine + L-aspartate  (cytosol)
   Genes: (BD72_RS22470 or WP_001018194.1) or BD72_RS00545 or BD72_RS10445 or BD72_RS18805 or BD72_RS22125 or BD72_RS19510 or (BD72_RS23625 or BD72_RS19510)

2. Hydrolysis of L-alanyl-L-glutamine (ALAGLN1c), EC 3.4.11.23
   L-alanyl-L-glutamine + H2O <=> L-alanine + L-glutamine  (cytosol)
   Genes: (WP_001018194.1 or BD72_RS22470) or BD72_RS00545 or BD72_RS10445 or BD72_RS18805 or BD72_RS22125 or BD72_RS19510 or (BD72_RS23625 or BD72_RS19510)

3. Hydrolysis of L-alanyl-L-glutamate (ALAGLU1c), EC 3.4.11.23
   L-alanyl-L-glutamate + H2O <=> L-alanine + L-glutamate  (cytosol)
   Genes: (WP_001018194.1 or BD72_RS22470) or BD72_RS00545 or BD72_RS10445 or BD72_RS18805 or BD72_RS22125 or BD72_RS19510 or (BD72_RS19510 or BD72_RS23625)

4. Hydrolysis of L-alanylglycine (ALAGLY1c), EC 3.4.11.23
   L-alanylglycine + H2O <=> L-alanine + Glycine  (cytosol)
   Genes: (BD72_RS22470 or WP_001018194.1) or BD72_RS00545 or BD72_RS10445 or BD72_RS18805 or BD72_RS22125 or BD72_RS19510 or (BD72_RS23625 or BD72_RS19510)

5. Hydrolysis of L-alanyl-L-histidine (ALAHIS1c), EC 3.4.11.23
   L-alanyl-L-histidine + H2O <=> L-alanine + L-histidine  (cytosol)
   Genes: (WP_001018194.1 or BD72_RS22470) or BD72_RS00545 or BD72_RS10445 or BD72_RS18805 or BD72_RS22125 or BD72_RS19510 or (BD72_RS23625 or BD72_RS19510)

6. Hydrolysis of L-alanyl-L-leucine (ALALEU1c), EC 3.4.11.23
   L-alanyl-L-leucine + H2O <=> L-alanine + L-leucine  (cytosol)
   Genes: (BD72_RS22470 or WP_001018194.1) or BD72_RS00545 or BD72_RS10445 or BD72_RS18805 or BD72_RS22125 or BD72_RS19510 or (BD72_RS23625 or BD72_RS19510)

7. Hydrolysis of L-alanyl-L-threonine (ALATHR1c), EC 3.4.11.23
   L-alanyl-L-threonine + H2O <=> L-alanine + L-threonine  (cytosol)
   Genes: (BD72_RS22470 or WP_001018194.1) or BD72_RS00545 or BD72_RS10445 or BD72_RS18805 or BD72_RS22125 or BD72_RS19510 or (BD72_RS19510 or BD72_RS23625)

8. Hydrolysis of L-methionyl-L-alanine (METALA1c), EC 3.4.11.23
   H2O + L-methionyl-L-alanine <=> L-alanine + L-methionine  (cytosol)
   Genes: (BD72_RS22470 or WP_001018194.1) or BD72_RS00545 or BD72_RS10445 or BD72_RS18805 or BD72_RS22125 or BD72_RS19510 or (BD72_RS19510 or BD72_RS23625)

9. Hydrolysis of Glycyl-L-methionine (GLYMET1c), EC 3.4.11.23
   Glycyl-L-methionine + H2O <=> Glycine + L-methionine  (cytosol)
   Genes: (BD72_RS22470 or WP_001018194.1) or BD72_RS00545 or BD72_RS10445 or BD72_RS18805 or BD72_RS22125 or BD72_RS19510 or (BD72_RS23625 or BD72_RS19510)

10. Hydrolysis of Glycyl-L-asparagine (GLYASN1c), EC 3.4.11.23
   Glycyl-L-asparagine + H2O <=> L-asparagine + Glycine  (cytosol)
   Genes: (BD72_RS22470 or WP_001018194.1) or BD72_RS00545 or BD72_RS10445 or BD72_RS18805 or BD72_RS22125 or BD72_RS19510 or (BD72_RS23625 or BD72_RS19510)

11. Hydrolysis of Glycyl-L-aspartate (GLYASP1c), EC 3.4.11.23
   Glycyl-L-aspartate + H2O <=> L-aspartate + Glycine  (cytosol)
   Genes: (BD72_RS22470 or WP_001018194.1) or BD72_RS00545 or BD72_RS10445 or BD72_RS18805 or BD72_RS22125 or BD72_RS19510 or (BD72_RS19510 or BD72_RS23625)

12. Hydrolysis of Glycyl-L-glutamine (GLYGLN1c), EC 3.4.11.23
   Glycyl-L-glutamine + H2O <=> L-glutamine + Glycine  (cytosol)
   Genes: (WP_001018194.1 or BD72_RS22470) or BD72_RS00545 or BD72_RS10445 or BD72_RS18805 or BD72_RS22125 or BD72_RS19510 or (BD72_RS19510 or BD72_RS23625)

13. Hydrolysis of Glycyl-L-glutamate (GLYGLU1c), EC 3.4.11.23
   Glycyl-L-glutamate + H2O <=> L-glutamate + Glycine  (cytosol)
   Genes: (BD72_RS22470 or WP_001018194.1) or BD72_RS00545 or BD72_RS10445 or BD72_RS18805 or BD72_RS22125 or BD72_RS19510 or (BD72_RS19510 or BD72_RS23625)

14. Hydrolysis of Glycylleucine (GLYLEUHYDROc), EC 3.4.11.2
   Glycylleucine + H2O <=> Glycine + L-leucine  (cytosol)
   Genes: (BD72_RS22470 or WP_001018194.1) or BD72_RS00545 or BD72_RS10445 or BD72_RS18805 or BD72_RS22125 or BD72_RS19510 or (BD72_RS19510 or BD72_RS23625)

15. Hydrolysis of Glycylphenylalanine (GLYPHEHYc), EC 3.4.11.2
   Glycylphenylalanine + H2O <=> Glycine + L-phenylalanine  (cytosol)
   Genes: (WP_001018194.1 or BD72_RS22470) or BD72_RS00545 or BD72_RS10445 or BD72_RS18805 or BD72_RS22125 or BD72_RS19510 or (BD72_RS23625 or BD72_RS19510)

16. Hydrolysis of Prolylglycine (GLYPROPRO1c), EC 3.4.13.18
   Glycylproline + H2O <=> Glycine + L-proline  (cytosol)
   Genes: (BD72_RS22470 or WP_001018194.1) or BD72_RS00545 or BD72_RS10445 or BD72_RS18805 or BD72_RS22125 or BD72_RS19510 or (BD72_RS23625 or BD72_RS19510)

17. Hydrolysis of Glycyl-L-tyrosine (GLYTYR1c), EC 3.4.11.23
   Glycyl-L-tyrosine + H2O <=> Glycine + L-tyrosine  (cytosol)
   Genes: (WP_001018194.1 or BD72_RS22470) or BD72_RS00545 or BD72_RS10445 or BD72_RS18805 or BD72_RS22125 or BD72_RS19510 or (BD72_RS19510 or BD72_RS23625)

18. Gly-Cys aminopeptidase (AMPTASEGC)
   Gly-Cys + H2O => L-cysteine + Glycine  (cytosol)
   Genes: (WP_001018194.1 or BD72_RS22470) or BD72_RS00545 or BD72_RS10445 or BD72_RS18805 or BD72_RS22125 or BD72_RS19510 or (BD72_RS23625 or BD72_RS19510)

Genes: BD72_RS22470, WP_001018194.1, BD72_RS00545, BD72_RS10445, BD72_RS18805, BD72_RS22125, BD72_RS19510, BD72_RS23625